AGORA2 Helicobacter pylori Hp H 3, a genome-scale metabolic model of Helicobacter pylori Hp H 3: subsystems with one or two reactions
Reactions are grouped by the subsystem they have in other AGORA2 strains.

- 2-Dehydro-3-deoxy-L-pentonate => 2,5-Dioxopentanoate + H2O in the cytoplasm. 2-Dehydro-3-deoxy-L-arabinonate hydro-lyase (EC 4.2.1.43), encoded by WP_000659846.1 or DV53_RS03130.
- L-gulono-1,4-lactone + H2O <=> L-gulonate + H+ in the cytoplasm. L-Gulono-1,4-lactone lactonohydrolase, encoded by WP_000173921.1.
Subsystem: Ascorbate and aldarate metabolism

- 2-Hydroxymuconate <=> 4-Oxalocrotonate in the cytoplasm. 4-oxalocrotonate tautomerase (EC 5.3.2.6), encoded by DV53_RS07920.
Subsystem: Benzoate degradation

- 2-Oxoglutarate + H+ + NADH <=> 2-hydroxyglutarate + NAD+ in the cytoplasm. 2-hydroxyglutarate dehydrogenase (EC 1.1.99.2), encoded by WP_000285057.1.
Subsystem: Butanoate metabolism

- ATP + Dimethylallyl diphosphate + H+ <=> Isopentenyladenosine-5-triphosphate + Diphosphate in the cytoplasm. 2-Isopentenyl-diphosphate:ATP delta2-isopentenyltransferase, encoded by DV53_RS08935 or WP_000636098.1.
- ADP + Dimethylallyl diphosphate + H+ <=> Isopnetenyladenosine-5-diphosphate + Diphosphate in the cytoplasm. 2-Isopentenyl-diphosphate:ADP delta2-isopentenyltransferase, encoded by DV53_RS08935 or WP_000636098.1.
Subsystem: Zeatin biosynthesis

- 3-hydroxypropanoyl-CoA(4-) <=> H2O + acryloyl-CoA(4-) in the cytoplasm. 3-Hydroxypropionyl-CoA hydro-lyase, encoded by WP_001124050.1 or DV53_RS05030.
Subsystem: Carbon fixation pathways in prokaryotes

- 4-hydroxybenzoate + H+ <=> CO2 + Phenol in the cytoplasm. 4 hydroxybenzoate carboxy lyase phenol forming, encoded by WP_000226162.1.
- Benzamide + H2O => benzoate + Ammonium in the cytoplasm. Acylamide aminohydrolase (EC 3.5.1.4), encoded by DV53_RS04355.
Subsystem: Aminobenzoate degradation

- Apigenin 7-O-beta-D-glucoside + UDP-apiose <=> Apigenin 7-O-[beta-D-apiosyl-(1->2)-beta-D-glucoside] + H+ + UDP in the cytoplasm. UDP-apiose:apigenin 7-O-beta-D-glucoside 2-O-beta-D-apiofuranosyltransferase, encoded by DV53_RS04290.
Subsystem: Plant polysaccharide degradation

- Adenine + 5-Phospho-alpha-D-ribose 1-diphosphate => AMP + Diphosphate in the cytoplasm. Adenine Phosphoribosyltransferase (EC 2.4.2.7, 2.4.2.8), encoded by WP_001006106.1 or DV53_RS05985.
- Guanine + 5-Phospho-alpha-D-ribose 1-diphosphate => GMP + Diphosphate in the cytoplasm. Guanine Phosphoribosyltransferase (EC 2.4.2.22, 2.4.2.7, 2.4.2.8), encoded by DV53_RS06725.
Subsystem: Nucleotide salvage pathway

- Biuret + H2O <=> Allophanate + Ammonium in the cytoplasm. biuret amidohydrolase, encoded by DV53_RS07125 or WP_001185888.1.
- Biuret + H2O + H+ <=> CO2 + Ammonium + Urea in the cytoplasm. Biuret amidohydrolase, encoded by DV53_RS07125 or WP_001185888.1.
Subsystem: Atrazine degradation

- Benzamide [extracellular] <=> Benzamide [periplasm]. Benzamide diffusion extracellular to periplasm, no gene assigned.
Subsystem: Transport, extracellular

- (3S)-Citryl-CoA <=> Acetyl-CoA + H+ + Oxaloacetate in the cytoplasm. (3S)-citryl-CoA oxaloacetate-lyase (acetyl-CoA-forming), encoded by DV53_RS04350 or WP_000208843.1.
Subsystem: C5-branched dibasic acid metabolism

- 2 Ferrocytochrome C + Hydrogen peroxide + 2 H+ => 2 Ferricytochrome c + 2 H2O in the cytoplasm. Cytochrome c peroxidase (EC 1.11.1.5), encoded by WP_000881280.1.
- H2O + Diphosphate => H+ + 2 phosphate in the cytoplasm. Inorganic Diphosphatase (EC 3.6.1.1), encoded by DV53_RS06205 or WP_001047004.1.
Subsystem: Oxidative phosphorylation

- (R)-5-Diphosphomevalonate + ATP => ADP + CO2 + Isopentenyl diphosphate + phosphate in the cytoplasm. Diphosphomevalonate Decarboxylase, Cytosol, encoded by WP_002205790.1.
- Farnesyl diphosphate <=> alpha-Farnesene + Diphosphate in the cytoplasm. (2E,6E)-farnesyl-diphosphate diphosphate-lyase(alpha-farnesene-forming), encoded by WP_001094004.1 or DV53_RS06420.
Subsystem: Squalene and cholesterol synthesis

- Glycodeoxycholic Acid + H2O => deoxycholic acid + Glycine + H+ in the periplasm. Glycodeoxycholate hydrolysis by bile salt hydrolase (EC 3.5.1.24), periplasmatic, no gene assigned.
- H2O + Taurodeoxycholic acid => deoxycholic acid + Taurine in the periplasm. Taurodeoxycholate hydrolysis by bile salt hydrolase (EC 3.5.1.24), periplasmatic, no gene assigned.
Subsystem: Bile acid metabolism

- L-Glutamyl-tRNA(Glu) + H+ + NADPH => L-Glutamate 1-semialdehyde + NADP+ + tRNA (Glu) in the cytoplasm. glutamyl-tRNA reductase (EC 1.2.1.70), encoded by WP_000418310.1 or DV53_RS04085.
- ATP + L-glutamate + tRNA (Glu) => AMP + L-Glutamyl-tRNA(Glu) + Diphosphate in the cytoplasm. Glutamyl-tRNA synthetase (EC 6.1.1.17), encoded by DV53_RS05525.
Subsystem: tRNA Charging

- glycolate + O2 => glyoxylate + Hydrogen peroxide in the cytoplasm. Glycolate oxidase (EC 1.1.3.15), encoded by DV53_RS05680.
- O2 + (S)-2-Hydroxy acid <=> 2-Oxocarboxylate + Hydrogen peroxide in the cytoplasm. (S)-2-Hydroxy-acid:oxygen 2-oxidoreductase, encoded by DV53_RS05680.
Subsystem: Glyoxylate and dicarboxylate metabolism

- H2O + NAD+ + trans-Citral <=> Geranic acid + 2 H+ + NADH in the cytoplasm. geranial:NAD+ oxidoreductase, encoded by WP_000860855.1 or DV53_RS08710.
Subsystem: Geraniol degradation

- H2O + sphingomyelin betaine => choline phosphate(1-) + N-acylsphingosine + H+ in the cytoplasm. Sphingomyelin Phosphodiesterase (EC 3.1.4.12), encoded by DV53_RS03440.
Subsystem: Sphingolipid metabolism

- H2O + selenomethionine <=> 2-Oxobutanoate + Methaneselenol + Ammonium in the cytoplasm. Cystathionine Gamma-Lyase (EC 4.4.1.1), encoded by 992059.3.202.peg.
- Selenohomocysteine + L-serine => H2O + Selenocystathionine in the cytoplasm. Selanocystathionine Beta-Synthase (EC 4.2.1.22), encoded by DV53_RS03455.
Subsystem: Selenoamino acid metabolism

- H2O + Indole-3-acetamide => indole-3-acetate + Ammonium in the cytoplasm. iad[c] amidohydrolase (EC 3.5.1.4), encoded by DV53_RS04355.
- 4-Imidazolone-5-propanoate + H2O => N-Formimidoyl-L-glutamate + H+ in the cytoplasm. Imidazolonepropionase (EC 3.5.2.7), encoded by DV53_RS09685 or WP_000604481.1.
Subsystem: Histidine metabolism

- L-cysteate(1-) + H+ => CO2 + Taurine in the cytoplasm. 3-Sulfoalanine Carboxy-Lyase (EC 4.1.1.15, 4.1.1.29), encoded by WP_001158581.1 or DV53_RS05380.
- L-arginine + Taurine <=> Ornithine + Taurocyamine in the cytoplasm. L-arginine:taurine amidinotransferase, encoded by DV53_RS09905 or WP_001155063.1.
Subsystem: Taurine and hypotaurine metabolism

- Protein serine <=> [Protein]-D-serine in the cytoplasm. [Protein]-L-serine epimerase, encoded by WP_000690403.1 or DV53_RS05875.
- ATP + Protein histidine => ADP + H+ + Protein N-pros-phosphohistidine in the cytoplasm. ATP:protein-L-histidine N(pi)-phosphotransferase, encoded by WP_000404831.1 or DV53_RS07825.
Subsystem: Histone phosphorylation

- cis-2-Methyl-5-isopropylhexa-2,5-dienal + H2O + NAD+ <=> cis-2-Methyl-5-isopropylhexa-2,5-dienoic acid + 2 H+ + NADH in the cytoplasm. cis-2-Methyl-5-isopropylhexa-2,5-dienal dehydrogenase, encoded by WP_000860855.1 or DV53_RS08710.
- H2O + NAD+ + trans-2-Methyl-5-isopropylhexa-2,5-dienal <=> 2 H+ + NADH + trans-2-Methyl-5-isopropylhexa-2,5-dienoic acid in the cytoplasm. trans-2-Methyl-5-isopropylhexa-2,5-dienal dehydrogenase, encoded by DV53_RS08710 or WP_000860855.1.
Subsystem: Limonene and pinene degradation

- 2-Methylnaphthalene + Fumarate => Naphthyl-2-methyl-succinic acid in the cytoplasm. Spore photoproduct lyase (EC 4.1.99.-), encoded by WP_000603414.1.
Subsystem: Naphthalene degradation

- (Z)-Phenylacetaldehyde oxime <=> Benzyl cyanide + H2O in the cytoplasm. (Z)-phenylacetaldehyde-oxime hydro-lyase, encoded by WP_000918019.1 or DV53_RS08000.
Subsystem: Cyanoamino acid metabolism

- 2 Sucrose <=> 1F-beta-D-Fructosylsucrose + D-glucose in the cytoplasm. Sucrose:sucrose 1F-beta-D-fructosyltransferase, encoded by WP_000559415.1.
Subsystem: Starch and sucrose metabolism

- S-Adenosyl-L-methionine + Phospholipid olefinic fatty acid <=> S-Adenosyl-L-homocysteine + H+ + Phospholipid methylene fatty acid in the cytoplasm. S-Adenosyl-L-methionine:unsaturated-phospholipid methyltransferase, encoded by DV53_RS09965.
Subsystem: Isoquinoline alkaloid biosynthesis

- H2O + Peptide-L-methionine + Oxidized thioredoxin <=> Peptide-L-methionine (R)-S-oxide + Reduced thioredoxin in the cytoplasm. Peptide-methionine thioredoxin-disulfide S-oxidoreductase, encoded by DV53_RS04010 or WP_000866569.1.
Subsystem: Others

- Isocitrate + NADP+ <=> oxalatosuccinate(3-) + H+ + NADPH in the cytoplasm. Isocitrate:NADP+ Oxidoreductase (Decarboxylating) Ec:1.1.1.42, encoded by DV53_RS03050.
- oxalatosuccinate(3-) + H+ => 2-Oxoglutarate + CO2 in the cytoplasm. Oxalosuccinate:NADP+ Oxidoreductase (Decarboxylating) Ec:1.1.1.42, encoded by DV53_RS03050.
Subsystem: Unassigned

- NAD+ + 5beta-cholestane-3alpha,7alpha,26-triol <=> H+ + NADH + 3alpha,7alpha-dihydroxy-5beta-cholestan-26-al in the cytoplasm. Alcohol Dehydrogenase Bile Acid Biosynthesis, encoded by DV53_RS05010 or DV53_RS09675.
Subsystem: Bile acid synthesis